AGORA2 Streptococcus pneumoniae GA05248: Hyaluronan metabolism
Organism: Streptococcus pneumoniae GA05248
3 reactions.

1. beta-glucuronidase, hyaluronan degradation, EC 3.2.1.31
   H2O + hyaluronan => D-glucuronate + hyaluronan degradation product 1  (extracellular space)

2. beta-N-acetylhexosaminidase, hyaluronan degradation, EC 3.2.1.52
   H2O + hyaluronan degradation product 1 => N-acetyl-D-glucosamine + hyaluronan biosynthesis, precursor 1  (extracellular space)

3. beta-glucuronidase, hyaluronan degradation, EC 3.2.1.31
   2 H2O + hyaluronan biosynthesis, precursor 1 => N-acetyl-D-glucosamine + D-glucuronate  (extracellular space)